Model Exported from COBRA Toolbox (emilpaulitz/PCM): Water-water cycle (part 7 of 11)
Organism: an organism or community that the file does not name
8 reactions and 61 genes.

(continued) ATZin9_3G30300 and ATZin9_3G46220 and ATZin9_4G28790) or (ATZin9_CG10330 and ATZin9_CG10440 and ATZin9_CG10930 and ATZin9_CG11200 and AtCg00070 and AtCg00080 and AtCg00220 and AtCg00270 and AtCg00300 and AtCg00550 and AtCg00560 and AtCg00570 and AtCg00580 and AtCg00690 and AtCg00700 and ATZin9_1G15510 and ATZin9_1G42340 and ATZin9_1G59980 and ATZin9_1G70640 and ATZin9_2G15290 and ATZin9_2G30920 and ATZin9_3G30300 and ATZin9_3G46220 and ATZin9_4G28790) or (ATZin9_CG10320 and ATZin9_CG10440 and ATZin9_CG10940 and ATZin9_CG11200 and AtCg00070 and AtCg00080 and AtCg00220 and AtCg00270 and AtCg00300 and AtCg00550 and AtCg00560 and AtCg00570 and AtCg00580 and AtCg00690 and AtCg00700 and ATZin9_1G15510 and ATZin9_1G42340 and ATZin9_1G59980 and ATZin9_1G70640 and ATZin9_2G15290 and ATZin9_2G30920 and ATZin9_3G30300 and ATZin9_3G46220 and ATZin9_4G28790) or (ATZin9_CG10200 and ATZin9_CG10550 and ATZin9_CG10930 and ATZin9_CG11200 and AtCg00070 and AtCg00080 and AtCg00220 and AtCg00270 and AtCg00300 and AtCg00550 and AtCg00560 and AtCg00570 and AtCg00580 and AtCg00690 and AtCg00700 and ATZin9_1G15510 and ATZin9_1G42340 and ATZin9_1G59980 and ATZin9_1G70640 and ATZin9_2G15290 and ATZin9_2G30920 and ATZin9_3G30300 and ATZin9_3G46220 and ATZin9_4G28790) or (ATZin9_CG10200 and ATZin9_CG10540 and ATZin9_CG10940 and ATZin9_CG11200 and AtCg00070 and AtCg00080 and AtCg00220 and AtCg00270 and AtCg00300 and AtCg00550 and AtCg00560 and AtCg00570 and AtCg00580 and AtCg00690 and AtCg00700 and ATZin9_1G15510 and ATZin9_1G42340 and ATZin9_1G59980 and ATZin9_1G70640 and ATZin9_2G15290 and ATZin9_2G30920 and ATZin9_3G30300 and ATZin9_3G46220 and ATZin9_4G28790) or (ATZin9_CG10330 and ATZin9_CG10440 and ATZin9_CG10930 and ATZin9_CG11140 and AtCg00070 and AtCg00080 and AtCg00220 and AtCg00270 and AtCg00300 and AtCg00550 and AtCg00560 and AtCg00570 and AtCg00580 and AtCg00690 and AtCg00700 and ATZin9_1G15510 and ATZin9_1G42340 and ATZin9_1G59980 and ATZin9_1G70640 and ATZin9_2G15290 and ATZin9_2G30920 and ATZin9_3G30300 and ATZin9_3G46220 and ATZin9_4G28790) or (ATZin9_CG10320 and ATZin9_CG10440 and ATZin9_CG10940 and ATZin9_CG11140 and AtCg00070 and AtCg00080 and AtCg00220 and AtCg00270 and AtCg00300 and AtCg00550 and AtCg00560 and AtCg00570 and AtCg00580 and AtCg00690 and AtCg00700 and ATZin9_1G15510 and ATZin9_1G42340 and ATZin9_1G59980 and ATZin9_1G70640 and ATZin9_2G15290 and ATZin9_2G30920 and ATZin9_3G30300 and ATZin9_3G46220 and ATZin9_4G28790) or (ATZin9_CG10330 and ATZin9_CG10440 and ATZin9_CG10860 and ATZin9_CG11200 and AtCg00070 and AtCg00080 and AtCg00220 and AtCg00270 and AtCg00300 and AtCg00550 and AtCg00560 and AtCg00570 and AtCg00580 and AtCg00690 and AtCg00700 and ATZin9_1G15510 and ATZin9_1G42340 and ATZin9_1G59980 and ATZin9_1G70640 and ATZin9_2G15290 and ATZin9_2G30920 and ATZin9_3G30300 and ATZin9_3G46220 and ATZin9_4G28790) or (ATZin9_CG10320 and ATZin9_CG10440 and ATZin9_CG10870 and ATZin9_CG11200 and AtCg00070 and AtCg00080 and AtCg00220 and AtCg00270 and AtCg00300 and AtCg00550 and AtCg00560 and AtCg00570 and AtCg00580 and AtCg00690 and AtCg00700 and ATZin9_1G15510 and ATZin9_1G42340 and ATZin9_1G59980 and ATZin9_1G70640 and ATZin9_2G15290 and ATZin9_2G30920 and ATZin9_3G30300 and ATZin9_3G46220 and ATZin9_4G28790) or (ATZin9_CG10200 and ATZin9_CG10550 and ATZin9_CG10930 and ATZin9_CG11140 and AtCg00070 and AtCg00080 and AtCg00220 and AtCg00270 and AtCg00300 and AtCg00550 and AtCg00560 and AtCg00570 and AtCg00580 and AtCg00690 and AtCg00700 and ATZin9_1G15510 and ATZin9_1G42340 and ATZin9_1G59980 and ATZin9_1G70640 and ATZin9_2G15290 and ATZin9_2G30920 and ATZin9_3G30300 and ATZin9_3G46220 and ATZin9_4G28790) or (ATZin9_CG10200 and ATZin9_CG10540 and ATZin9_CG10940 and ATZin9_CG11140 and AtCg00070 and AtCg00080 and AtCg00220 and AtCg00270 and AtCg00300 and AtCg00550 and AtCg00560 and AtCg00570 and AtCg00580 and AtCg00690 and AtCg00700 and ATZin9_1G15510 and ATZin9_1G42340 and ATZin9_1G59980 and ATZin9_1G70640 and ATZin9_2G15290 and ATZin9_2G30920 and ATZin9_3G30300 and ATZin9_3G46220 and ATZin9_4G28790) or (ATZin9_CG10200 and ATZin9_CG10550 and ATZin9_CG10860 and ATZin9_CG11200 and AtCg00070 and AtCg00080 and AtCg00220 and AtCg00270 and AtCg00300 and AtCg00550 and AtCg00560 and AtCg00570 and AtCg00580 and AtCg00690 and AtCg00700 and ATZin9_1G15510 and ATZin9_1G42340 and ATZin9_1G59980 and ATZin9_1G70640 and ATZin9_2G15290 and ATZin9_2G30920 and ATZin9_3G30300 and ATZin9_3G46220 and ATZin9_4G28790) or (ATZin9_CG10200 and ATZin9_CG10540 and ATZin9_CG10870 and ATZin9_CG11200 and AtCg00070 and AtCg00080 and AtCg00220 and AtCg00270 and AtCg00300 and AtCg00550 and AtCg00560 and AtCg00570 and AtCg00580 and AtCg00690 and AtCg00700 and ATZin9_1G15510 and ATZin9_1G42340 and ATZin9_1G59980 and ATZin9_1G70640 and ATZin9_2G15290 and ATZin9_2G30920 and ATZin9_3G30300 and ATZin9_3G46220 and ATZin9_4G28790) or (ATZin9_CG10330 and ATZin9_CG10440 and ATZin9_CG10860 and ATZin9_CG11140 and AtCg00070 and AtCg00080 and AtCg00220 and AtCg00270 and AtCg00300 and AtCg00550 and AtCg00560 and AtCg00570 and AtCg00580 and AtCg00690 and AtCg00700 and ATZin9_1G15510 and ATZin9_1G42340 and ATZin9_1G59980 and ATZin9_1G70640 and ATZin9_2G15290 and ATZin9_2G30920 and ATZin9_3G30300 and ATZin9_3G46220 and ATZin9_4G28790) or (ATZin9_CG10320 and ATZin9_CG10440 and ATZin9_CG10870 and ATZin9_CG11140 and AtCg00070 and AtCg00080 and AtCg00220 and AtCg00270 and AtCg00300 and AtCg00550 and AtCg00560 and AtCg00570 and AtCg00580 and AtCg00690 and AtCg00700 and ATZin9_1G15510 and ATZin9_1G42340 and ATZin9_1G59980 and ATZin9_1G70640 and ATZin9_2G15290 and ATZin9_2G30920 and ATZin9_3G30300 and ATZin9_3G46220 and ATZin9_4G28790) or (ATZin9_CG10330 and ATZin9_CG10440 and ATZin9_CG10790 and ATZin9_CG11200 and AtCg00070 and AtCg00080 and AtCg00220 and AtCg00270 and AtCg00300 and AtCg00550 and AtCg00560 and AtCg00570 and AtCg00580 and AtCg00690 and AtCg00700 and ATZin9_1G15510 and ATZin9_1G42340 and ATZin9_1G59980 and ATZin9_1G70640 and ATZin9_2G15290 and ATZin9_2G30920 and ATZin9_3G30300 and ATZin9_3G46220 and ATZin9_4G28790) or (ATZin9_CG10320 and ATZin9_CG10440 and ATZin9_CG10800 and ATZin9_CG11200 and AtCg00070 and AtCg00080 and AtCg00220 and AtCg00270 and AtCg00300 and AtCg00550 and AtCg00560 and AtCg00570 and AtCg00580 and AtCg00690 and AtCg00700 and ATZin9_1G15510 and ATZin9_1G42340 and ATZin9_1G59980 and ATZin9_1G70640 and ATZin9_2G15290 and ATZin9_2G30920 and ATZin9_3G30300 and ATZin9_3G46220 and ATZin9_4G28790) or (ATZin9_CG10200 and ATZin9_CG10550 and ATZin9_CG10860 and ATZin9_CG11140 and AtCg00070 and AtCg00080 and AtCg00220 and AtCg00270 and AtCg00300 and AtCg00550 and AtCg00560 and AtCg00570 and AtCg00580 and AtCg00690 and AtCg00700 and ATZin9_1G15510 and ATZin9_1G42340 and ATZin9_1G59980 and ATZin9_1G70640 and ATZin9_2G15290 and ATZin9_2G30920 and ATZin9_3G30300 and ATZin9_3G46220 and ATZin9_4G28790) or (ATZin9_CG10200 and ATZin9_CG10540 and ATZin9_CG10870 and ATZin9_CG11140 and AtCg00070 and AtCg00080 and AtCg00220 and AtCg00270 and AtCg00300 and AtCg00550 and AtCg00560 and AtCg00570 and AtCg00580 and AtCg00690 and AtCg00700 and ATZin9_1G15510 and ATZin9_1G42340 and ATZin9_1G59980 and ATZin9_1G70640 and ATZin9_2G15290 and ATZin9_2G30920 and ATZin9_3G30300 and ATZin9_3G46220 and ATZin9_4G28790) or (ATZin9_CG10200 and ATZin9_CG10550 and ATZin9_CG10790 and ATZin9_CG11200 and AtCg00070 and AtCg00080 and AtCg00220 and AtCg00270 and AtCg00300 and AtCg00550 and AtCg00560 and AtCg00570 and AtCg00580 and AtCg00690 and AtCg00700 and ATZin9_1G15510 and ATZin9_1G42340 and ATZin9_1G59980 and ATZin9_1G70640 and ATZin9_2G15290 and ATZin9_2G30920 and ATZin9_3G30300 and ATZin9_3G46220 and ATZin9_4G28790) or (ATZin9_CG10200 and ATZin9_CG10540 and ATZin9_CG10800 and ATZin9_CG11200 and AtCg00070 and AtCg00080 and AtCg00220 and AtCg00270 and AtCg00300 and AtCg00550 and AtCg00560 and AtCg00570 and AtCg00580 and AtCg00690 and AtCg00700 and ATZin9_1G15510 and ATZin9_1G42340 and ATZin9_1G59980 and ATZin9_1G70640 and ATZin9_2G15290 and ATZin9_2G30920 and ATZin9_3G30300 and ATZin9_3G46220 and ATZin9_4G28790) or (ATZin9_CG10440 and ATZin9_CG10540 and ATZin9_CG10550 and ATZin9_CG11200 and AtCg00070 and AtCg00080 and AtCg00220 and AtCg00270 and AtCg00300 and AtCg00550 and AtCg00560 and AtCg00570 and AtCg00580 and AtCg00690 and AtCg00700 and ATZin9_1G15510 and ATZin9_1G42340 and ATZin9_1G59980 and ATZin9_1G70640 and ATZin9_2G15290 and ATZin9_2G30920 and ATZin9_3G30300 and ATZin9_3G46220 and ATZin9_4G28790) or (ATZin9_CG10330 and ATZin9_CG10440 and ATZin9_CG10790 and ATZin9_CG11140 and AtCg00070 and AtCg00080 and AtCg00220 and AtCg00270 and AtCg00300 and AtCg00550 and AtCg00560 and AtCg00570 and AtCg00580 and AtCg00690 and AtCg00700 and ATZin9_1G15510 and ATZin9_1G42340 and ATZin9_1G59980 and ATZin9_1G70640 and ATZin9_2G15290 and ATZin9_2G30920 and ATZin9_3G30300 and ATZin9_3G46220 and ATZin9_4G28790) or (ATZin9_CG10320 and ATZin9_CG10440 and ATZin9_CG10800 and ATZin9_CG11140 and AtCg00070 and AtCg00080 and AtCg00220 and AtCg00270 and AtCg00300 and AtCg00550 and AtCg00560 and AtCg00570 and AtCg00580 and AtCg00690 and AtCg00700 and ATZin9_1G15510 and ATZin9_1G42340 and ATZin9_1G59980 and ATZin9_1G70640 and ATZin9_2G15290 and ATZin9_2G30920 and ATZin9_3G30300 and ATZin9_3G46220 and ATZin9_4G28790) or (ATZin9_CG10200 and ATZin9_CG10550 and ATZin9_CG10790 and ATZin9_CG11140 and AtCg00070 and AtCg00080 and AtCg00220 and AtCg00270 and AtCg00300 and AtCg00550 and AtCg00560 and AtCg00570 and AtCg00580 and AtCg00690 and AtCg00700 and ATZin9_1G15510 and ATZin9_1G42340 and ATZin9_1G59980 and ATZin9_1G70640 and ATZin9_2G15290 and ATZin9_2G30920 and ATZin9_3G30300 and ATZin9_3G46220 and ATZin9_4G28790) or (ATZin9_CG10200 and ATZin9_CG10540 and ATZin9_CG10800 and ATZin9_CG11140 and AtCg00070 and AtCg00080 and AtCg00220 and AtCg00270 and AtCg00300 and AtCg00550 and AtCg00560 and AtCg00570 and AtCg00580 and AtCg00690 and AtCg00700 and ATZin9_1G15510 and ATZin9_1G42340 and ATZin9_1G59980 and ATZin9_1G70640 and ATZin9_2G15290 and ATZin9_2G30920 and ATZin9_3G30300 and ATZin9_3G46220 and ATZin9_4G28790) or (ATZin9_CG10440 and ATZin9_CG10540 and ATZin9_CG10550 and ATZin9_CG11140 and AtCg00070 and AtCg00080 and AtCg00220 and AtCg00270 and AtCg00300 and AtCg00550 and AtCg00560 and AtCg00570 and AtCg00580 and AtCg00690 and AtCg00700 and ATZin9_1G15510 and ATZin9_1G42340 and ATZin9_1G59980 and ATZin9_1G70640 and ATZin9_2G15290 and ATZin9_2G30920 and ATZin9_3G30300 and ATZin9_3G46220 and ATZin9_4G28790) or (ATZin9_CG10200 and ATZin9_CG10330 and ATZin9_CG10930 and ATZin9_CG11200 and AtCg00070 and AtCg00080 and AtCg00220 and AtCg00270 and AtCg00300 and AtCg00550 and AtCg00560 and AtCg00570 and AtCg00580 and AtCg00690 and AtCg00700 and ATZin9_1G15510 and ATZin9_1G42340 and ATZin9_1G59980 and ATZin9_1G70640 and ATZin9_2G15290 and ATZin9_2G30920 and ATZin9_3G30300 and ATZin9_3G46220 and ATZin9_4G28790) or (ATZin9_CG10200 and ATZin9_CG10320 and ATZin9_CG10940 and ATZin9_CG11200 and AtCg00070 and AtCg00080 and AtCg00220 and AtCg00270 and AtCg00300 and AtCg00550 and AtCg00560 and AtCg00570 and AtCg00580 and AtCg00690 and AtCg00700 and ATZin9_1G15510 and ATZin9_1G42340 and ATZin9_1G59980 and ATZin9_1G70640 and ATZin9_2G15290 and ATZin9_2G30920 and ATZin9_3G30300 and ATZin9_3G46220 and ATZin9_4G28790) or (ATZin9_CG10200 and ATZin9_CG10330 and ATZin9_CG10930 and ATZin9_CG11140 and AtCg00070 and AtCg00080 and AtCg00220 and AtCg00270 and AtCg00300 and AtCg00550 and AtCg00560 and AtCg00570 and AtCg00580 and AtCg00690 and AtCg00700 and ATZin9_1G15510 and ATZin9_1G42340 and ATZin9_1G59980 and ATZin9_1G70640 and ATZin9_2G15290 and ATZin9_2G30920 and ATZin9_3G30300 and ATZin9_3G46220 and ATZin9_4G28790) or (ATZin9_CG10200 and ATZin9_CG10320 and ATZin9_CG10940 and ATZin9_CG11140 and AtCg00070 and AtCg00080 and AtCg00220 and AtCg00270 and AtCg00300 and AtCg00550 and AtCg00560 and AtCg00570 and AtCg00580 and AtCg00690 and AtCg00700 and ATZin9_1G15510 and ATZin9_1G42340 and ATZin9_1G59980 and ATZin9_1G70640 and ATZin9_2G15290 and ATZin9_2G30920 and ATZin9_3G30300 and ATZin9_3G46220 and ATZin9_4G28790) or (ATZin9_CG10200 and ATZin9_CG10330 and ATZin9_CG10860 and ATZin9_CG11200 and AtCg00070 and AtCg00080 and AtCg00220 and AtCg00270 and AtCg00300 and AtCg00550 and AtCg00560 and AtCg00570 and AtCg00580 and AtCg00690 and AtCg00700 and ATZin9_1G15510 and ATZin9_1G42340 and ATZin9_1G59980 and ATZin9_1G70640 and ATZin9_2G15290 and ATZin9_2G30920 and ATZin9_3G30300 and ATZin9_3G46220 and ATZin9_4G28790) or (ATZin9_CG10200 and ATZin9_CG10320 and ATZin9_CG10870 and ATZin9_CG11200 and AtCg00070 and AtCg00080 and AtCg00220 and AtCg00270 and AtCg00300 and AtCg00550 and AtCg00560 and AtCg00570 and AtCg00580 and AtCg00690 and AtCg00700 and ATZin9_1G15510 and ATZin9_1G42340 and ATZin9_1G59980 and ATZin9_1G70640 and ATZin9_2G15290 and ATZin9_2G30920 and ATZin9_3G30300 and ATZin9_3G46220 and ATZin9_4G28790) or (ATZin9_CG10200 and ATZin9_CG10330 and ATZin9_CG10860 and ATZin9_CG11140 and AtCg00070 and AtCg00080 and AtCg00220 and AtCg00270 and AtCg00300 and AtCg00550 and AtCg00560 and AtCg00570 and AtCg00580 and AtCg00690 and AtCg00700 and ATZin9_1G15510 and ATZin9_1G42340 and ATZin9_1G59980 and ATZin9_1G70640 and ATZin9_2G15290 and ATZin9_2G30920 and ATZin9_3G30300 and ATZin9_3G46220 and ATZin9_4G28790) or (ATZin9_CG10200 and ATZin9_CG10320 and ATZin9_CG10870 and ATZin9_CG11140 and AtCg00070 and AtCg00080 and AtCg00220 and AtCg00270 and AtCg00300 and AtCg00550 and AtCg00560 and AtCg00570 and AtCg00580 and AtCg00690 and AtCg00700 and ATZin9_1G15510 and ATZin9_1G42340 and ATZin9_1G59980 and ATZin9_1G70640 and ATZin9_2G15290 and ATZin9_2G30920 and ATZin9_3G30300 and ATZin9_3G46220 and ATZin9_4G28790) or (ATZin9_CG10200 and ATZin9_CG10330 and ATZin9_CG10790 and ATZin9_CG11200 and AtCg00070 and AtCg00080 and AtCg00220 and AtCg00270 and AtCg00300 and AtCg00550 and AtCg00560 and AtCg00570 and AtCg00580 and AtCg00690 and AtCg00700 and ATZin9_1G15510 and ATZin9_1G42340 and ATZin9_1G59980 and ATZin9_1G70640 and ATZin9_2G15290 and ATZin9_2G30920 and ATZin9_3G30300 and ATZin9_3G46220 and ATZin9_4G28790) or (ATZin9_CG10200 and ATZin9_CG10320 and ATZin9_CG10800 and ATZin9_CG11200 and AtCg00070 and AtCg00080 and AtCg00220 and AtCg00270 and AtCg00300 and AtCg00550 and AtCg00560 and AtCg00570 and AtCg00580 and AtCg00690 and AtCg00700 and ATZin9_1G15510 and ATZin9_1G42340 and ATZin9_1G59980 and ATZin9_1G70640 and ATZin9_2G15290 and ATZin9_2G30920 and ATZin9_3G30300 and ATZin9_3G46220 and ATZin9_4G28790) or (ATZin9_CG10330 and ATZin9_CG10440 and ATZin9_CG10540 and ATZin9_CG11200 and AtCg00070 and AtCg00080 and AtCg00220 and AtCg00270 and AtCg00300 and AtCg00550 and AtCg00560 and AtCg00570 and AtCg00580 and AtCg00690 and AtCg00700 and ATZin9_1G15510 and ATZin9_1G42340 and ATZin9_1G59980 and ATZin9_1G70640 and ATZin9_2G15290 and ATZin9_2G30920 and ATZin9_3G30300 and ATZin9_3G46220 and ATZin9_4G28790) or (ATZin9_CG10320 and ATZin9_CG10440 and ATZin9_CG10550 and ATZin9_CG11200 and AtCg00070 and AtCg00080 and AtCg00220 and AtCg00270 and AtCg00300 and AtCg00550 and AtCg00560 and AtCg00570 and AtCg00580 and AtCg00690 and AtCg00700 and ATZin9_1G15510 and ATZin9_1G42340 and ATZin9_1G59980 and ATZin9_1G70640 and ATZin9_2G15290 and ATZin9_2G30920 and ATZin9_3G30300 and ATZin9_3G46220 and ATZin9_4G28790) or (ATZin9_CG10200 and ATZin9_CG10540 and ATZin9_CG10550 and ATZin9_CG11200 and AtCg00070 and AtCg00080 and AtCg00220 and AtCg00270 and AtCg00300 and AtCg00550 and AtCg00560 and AtCg00570 and AtCg00580 and AtCg00690 and AtCg00700 and ATZin9_1G15510 and ATZin9_1G42340 and ATZin9_1G59980 and ATZin9_1G70640 and ATZin9_2G15290 and ATZin9_2G30920 and ATZin9_3G30300 and ATZin9_3G46220 and ATZin9_4G28790) or (ATZin9_CG10200 and ATZin9_CG10330 and ATZin9_CG10790 and ATZin9_CG11140 and AtCg00070 and AtCg00080 and AtCg00220 and AtCg00270 and AtCg00300 and AtCg00550 and AtCg00560 and AtCg00570 and AtCg00580 and AtCg00690 and AtCg00700 and ATZin9_1G15510 and ATZin9_1G42340 and ATZin9_1G59980 and ATZin9_1G70640 and ATZin9_2G15290 and ATZin9_2G30920 and ATZin9_3G30300 and ATZin9_3G46220 and ATZin9_4G28790) or (ATZin9_CG10200 and ATZin9_CG10320 and ATZin9_CG10800 and ATZin9_CG11140 and AtCg00070 and AtCg00080 and AtCg00220 and AtCg00270 and AtCg00300 and AtCg00550 and AtCg00560 and AtCg00570 and AtCg00580 and AtCg00690 and AtCg00700 and ATZin9_1G15510 and ATZin9_1G42340 and ATZin9_1G59980 and ATZin9_1G70640 and ATZin9_2G15290 and ATZin9_2G30920 and ATZin9_3G30300 and ATZin9_3G46220 and ATZin9_4G28790) or (ATZin9_CG10330 and ATZin9_CG10440 and ATZin9_CG10540 and ATZin9_CG11140 and AtCg00070 and AtCg00080 and AtCg00220 and AtCg00270 and AtCg00300 and AtCg00550 and AtCg00560 and AtCg00570 and AtCg00580 and AtCg00690 and AtCg00700 and ATZin9_1G15510 and ATZin9_1G42340 and ATZin9_1G59980 and ATZin9_1G70640 and ATZin9_2G15290 and ATZin9_2G30920 and ATZin9_3G30300 and ATZin9_3G46220 and ATZin9_4G28790) or (ATZin9_CG10320 and ATZin9_CG10440 and ATZin9_CG10550 and ATZin9_CG11140 and AtCg00070 and AtCg00080 and AtCg00220 and AtCg00270 and AtCg00300 and AtCg00550 and AtCg00560 and AtCg00570 and AtCg00580 and AtCg00690 and AtCg00700 and ATZin9_1G15510 and ATZin9_1G42340 and ATZin9_1G59980 and ATZin9_1G70640 and ATZin9_2G15290 and ATZin9_2G30920 and ATZin9_3G30300 and ATZin9_3G46220 and ATZin9_4G28790) or (ATZin9_CG10140 and ATZin9_CG10440 and ATZin9_CG10930 and ATZin9_CG10940 and AtCg00070 and AtCg00080 and AtCg00220 and AtCg00270 and AtCg00300 and AtCg00550 and AtCg00560 and AtCg00570 and AtCg00580 and AtCg00690 and AtCg00700 and ATZin9_1G15510 and ATZin9_1G42340 and ATZin9_1G59980 and ATZin9_1G70640 and ATZin9_2G15290 and ATZin9_2G30920 and ATZin9_3G30300 and ATZin9_3G46220 and ATZin9_4G28790) or (ATZin9_CG10200 and ATZin9_CG10540 and ATZin9_CG10550 and ATZin9_CG11140 and AtCg00070 and AtCg00080 and AtCg00220 and AtCg00270 and AtCg00300 and AtCg00550 and AtCg00560 and AtCg00570 and AtCg00580 and AtCg00690 and AtCg00700 and ATZin9_1G15510 and ATZin9_1G42340 and ATZin9_1G59980 and ATZin9_1G70640 and ATZin9_2G15290 and ATZin9_2G30920 and ATZin9_3G30300 and ATZin9_3G46220 and ATZin9_4G28790) or (ATZin9_CG10140 and ATZin9_CG10440 and ATZin9_CG10870 and ATZin9_CG10930 and AtCg00070 and AtCg00080 and AtCg00220 and AtCg00270 and AtCg00300 and AtCg00550 and AtCg00560 and AtCg00570 and AtCg00580 and AtCg00690 and AtCg00700 and ATZin9_1G15510 and ATZin9_1G42340 and ATZin9_1G59980 and ATZin9_1G70640 and ATZin9_2G15290 and ATZin9_2G30920 and ATZin9_3G30300 and ATZin9_3G46220 and ATZin9_4G28790) or (ATZin9_CG10140 and ATZin9_CG10440 and ATZin9_CG10860 and ATZin9_CG10940 and AtCg00070 and AtCg00080 and AtCg00220 and AtCg00270 and AtCg00300 and AtCg00550 and AtCg00560 and AtCg00570 and AtCg00580 and AtCg00690 and AtCg00700 and ATZin9_1G15510 and ATZin9_1G42340 and ATZin9_1G59980 and ATZin9_1G70640 and ATZin9_2G15290 and ATZin9_2G30920 and ATZin9_3G30300 and ATZin9_3G46220 and ATZin9_4G28790) or (ATZin9_CG10040 and ATZin9_CG10440 and ATZin9_CG10930 and ATZin9_CG10940 and AtCg00070 and AtCg00080 and AtCg00220 and AtCg00270 and AtCg00300 and AtCg00550 and AtCg00560 and AtCg00570 and AtCg00580 and AtCg00690 and AtCg00700 and ATZin9_1G15510 and ATZin9_1G42340 and ATZin9_1G59980 and ATZin9_1G70640 and ATZin9_2G15290 and ATZin9_2G30920 and ATZin9_3G30300 and ATZin9_3G46220 and ATZin9_4G28790) or (ATZin9_CG10140 and ATZin9_CG10440 and ATZin9_CG10860 and ATZin9_CG10870 and AtCg00070 and AtCg00080 and AtCg00220 and AtCg00270 and AtCg00300 and AtCg00550 and AtCg00560 and AtCg00570 and AtCg00580 and AtCg00690 and AtCg00700 and ATZin9_1G15510 and ATZin9_1G42340 and ATZin9_1G59980 and ATZin9_1G70640 and ATZin9_2G15290 and ATZin9_2G30920 and ATZin9_3G30300 and ATZin9_3G46220 and ATZin9_4G28790) or (ATZin9_CG10140 and ATZin9_CG10440 and ATZin9_CG10800 and ATZin9_CG10930 and AtCg00070 and AtCg00080 and AtCg00220 and AtCg00270 and AtCg00300 and AtCg00550 and AtCg00560 and AtCg00570 and AtCg00580 and AtCg00690 and AtCg00700 and ATZin9_1G15510 and ATZin9_1G42340 and ATZin9_1G59980 and ATZin9_1G70640 and ATZin9_2G15290 and ATZin9_2G30920 and ATZin9_3G30300 and ATZin9_3G46220 and ATZin9_4G28790) or (ATZin9_CG10140 and ATZin9_CG10440 and ATZin9_CG10790 and ATZin9_CG10940 and AtCg00070 and AtCg00080 and AtCg00220 and AtCg00270 and AtCg00300 and AtCg00550 and AtCg00560 and AtCg00570 and AtCg00580 and AtCg00690 and AtCg00700 and ATZin9_1G15510 and ATZin9_1G42340 and ATZin9_1G59980 and ATZin9_1G70640 and ATZin9_2G15290 and ATZin9_2G30920 and ATZin9_3G30300 and ATZin9_3G46220 and ATZin9_4G28790) or (ATZin9_CG10320 and ATZin9_CG10330 and ATZin9_CG10440 and ATZin9_CG11200 and AtCg00070 and AtCg00080 and AtCg00220 and AtCg00270 and AtCg00300 and AtCg00550 and AtCg00560 and AtCg00570 and AtCg00580 and AtCg00690 and AtCg00700 and ATZin9_1G15510 and ATZin9_1G42340 and ATZin9_1G59980 and ATZin9_1G70640 and ATZin9_2G15290 and ATZin9_2G30920 and ATZin9_3G30300 and ATZin9_3G46220 and ATZin9_4G28790) or (ATZin9_CG10040 and ATZin9_CG10440 and ATZin9_CG10870 and ATZin9_CG10930 and AtCg00070 and AtCg00080 and AtCg00220 and AtCg00270 and AtCg00300 and AtCg00550 and AtCg00560 and AtCg00570 and AtCg00580 and AtCg00690 and AtCg00700 and ATZin9_1G15510 and ATZin9_1G42340 and ATZin9_1G59980 and ATZin9_1G70640 and ATZin9_2G15290 and ATZin9_2G30920 and ATZin9_3G30300 and ATZin9_3G46220 and ATZin9_4G28790) or (ATZin9_CG10040 and ATZin9_CG10440 and ATZin9_CG10860 and ATZin9_CG10940 and AtCg00070 and AtCg00080 and AtCg00220 and AtCg00270 and AtCg00300 and AtCg00550 and AtCg00560 and AtCg00570 and AtCg00580 and AtCg00690 and AtCg00700 and ATZin9_1G15510 and ATZin9_1G42340 and ATZin9_1G59980 and ATZin9_1G70640 and ATZin9_2G15290 and ATZin9_2G30920 and ATZin9_3G30300 and ATZin9_3G46220 and ATZin9_4G28790) or (ATZin9_CG10200 and ATZin9_CG10330 and ATZin9_CG10540 and ATZin9_CG11200 and AtCg00070 and AtCg00080 and AtCg00220 and AtCg00270 and AtCg00300 and AtCg00550 and AtCg00560 and AtCg00570 and AtCg00580 and AtCg00690 and AtCg00700 and ATZin9_1G15510 and ATZin9_1G42340 and ATZin9_1G59980 and ATZin9_1G70640 and ATZin9_2G15290 and ATZin9_2G30920 and ATZin9_3G30300 and ATZin9_3G46220 and ATZin9_4G28790) or (ATZin9_CG10200 and ATZin9_CG10320 and ATZin9_CG10550 and ATZin9_CG11200 and AtCg00070 and AtCg00080 and AtCg00220 and AtCg00270 and AtCg00300 and AtCg00550 and AtCg00560 and AtCg00570 and AtCg00580 and AtCg00690 and AtCg00700 and ATZin9_1G15510 and ATZin9_1G42340 and ATZin9_1G59980 and ATZin9_1G70640 and ATZin9_2G15290 and ATZin9_2G30920 and ATZin9_3G30300 and ATZin9_3G46220 and ATZin9_4G28790) or (ATZin9_CG10140 and ATZin9_CG10440 and ATZin9_CG10800 and ATZin9_CG10860 and AtCg00070 and AtCg00080 and AtCg00220 and AtCg00270 and AtCg00300 and AtCg00550 and AtCg00560 and AtCg00570 and AtCg00580 and AtCg00690 and AtCg00700 and ATZin9_1G15510 and ATZin9_1G42340 and ATZin9_1G59980 and ATZin9_1G70640 and ATZin9_2G15290 and ATZin9_2G30920 and ATZin9_3G30300 and ATZin9_3G46220 and ATZin9_4G28790) or (ATZin9_CG10140 and ATZin9_CG10440 and ATZin9_CG10790 and ATZin9_CG10870 and AtCg00070 and AtCg00080 and AtCg00220 and AtCg00270 and AtCg00300 and AtCg00550 and AtCg00560 and AtCg00570 and AtCg00580 and AtCg00690 and AtCg00700 and ATZin9_1G15510 and ATZin9_1G42340 and ATZin9_1G59980 and ATZin9_1G70640 and ATZin9_2G15290 and ATZin9_2G30920 and ATZin9_3G30300 and ATZin9_3G46220 and ATZin9_4G28790) or (ATZin9_CG10320 and ATZin9_CG10330 and ATZin9_CG10440 and ATZin9_CG11140 and AtCg00070 and AtCg00080 and AtCg00220 and AtCg00270 and AtCg00300 and AtCg00550 and AtCg00560 and AtCg00570 and AtCg00580 and AtCg00690 and AtCg00700 and ATZin9_1G15510 and ATZin9_1G42340 and ATZin9_1G59980 and ATZin9_1G70640 and ATZin9_2G15290 and ATZin9_2G30920 and ATZin9_3G30300 and ATZin9_3G46220 and ATZin9_4G28790) or (ATZin9_CG10200 and ATZin9_CG10330 and ATZin9_CG10540 and ATZin9_CG11140 and AtCg00070 and AtCg00080 and AtCg00220 and AtCg00270 and AtCg00300 and AtCg00550 and AtCg00560 and AtCg00570 and AtCg00580 and AtCg00690 and AtCg00700 and ATZin9_1G15510 and ATZin9_1G42340 and ATZin9_1G59980 and ATZin9_1G70640 and ATZin9_2G15290 and ATZin9_2G30920 and ATZin9_3G30300 and ATZin9_3G46220 and ATZin9_4G28790) or (ATZin9_CG10200 and ATZin9_CG10320 and ATZin9_CG10550 and ATZin9_CG11140 and AtCg00070 and AtCg00080 and AtCg00220 and AtCg00270 and AtCg00300 and AtCg00550 and AtCg00560 and AtCg00570 and AtCg00580 and AtCg00690 and AtCg00700 and ATZin9_1G15510 and ATZin9_1G42340 and ATZin9_1G59980 and ATZin9_1G70640 and ATZin9_2G15290 and ATZin9_2G30920 and ATZin9_3G30300 and ATZin9_3G46220 and ATZin9_4G28790) or (ATZin9_CG10140 and ATZin9_CG10200 and ATZin9_CG10930 and ATZin9_CG10940 and AtCg00070 and AtCg00080 and AtCg00220 and AtCg00270 and AtCg00300 and AtCg00550 and AtCg00560 and AtCg00570 and AtCg00580 and AtCg00690 and AtCg00700 and ATZin9_1G15510 and ATZin9_1G42340 and ATZin9_1G59980 and ATZin9_1G70640 and ATZin9_2G15290 and ATZin9_2G30920 and ATZin9_3G30300 and ATZin9_3G46220 and ATZin9_4G28790) or (ATZin9_CG10040 and ATZin9_CG10440 and ATZin9_CG10860 and ATZin9_CG10870 and AtCg00070 and AtCg00080 and AtCg00220 and AtCg00270 and AtCg00300 and AtCg00550 and AtCg00560 and AtCg00570 and AtCg00580 and AtCg00690 and AtCg00700 and ATZin9_1G15510 and ATZin9_1G42340 and ATZin9_1G59980 and ATZin9_1G70640 and ATZin9_2G15290 and ATZin9_2G30920 and ATZin9_3G30300 and ATZin9_3G46220 and ATZin9_4G28790) or (ATZin9_CG10040 and ATZin9_CG10440 and ATZin9_CG10800 and ATZin9_CG10930 and AtCg00070 and AtCg00080 and AtCg00220 and AtCg00270 and AtCg00300 and AtCg00550 and AtCg00560 and AtCg00570 and AtCg00580 and AtCg00690 and AtCg00700 and ATZin9_1G15510 and ATZin9_1G42340 and ATZin9_1G59980 and ATZin9_1G70640 and ATZin9_2G15290 and ATZin9_2G30920 and ATZin9_3G30300 and ATZin9_3G46220 and ATZin9_4G28790) or (ATZin9_CG10040 and ATZin9_CG10440 and ATZin9_CG10790 and ATZin9_CG10940 and AtCg00070 and AtCg00080 and AtCg00220 and AtCg00270 and AtCg00300 and AtCg00550 and AtCg00560 and AtCg00570 and AtCg00580 and AtCg00690 and AtCg00700 and ATZin9_1G15510 and ATZin9_1G42340 and ATZin9_1G59980 and ATZin9_1G70640 and ATZin9_2G15290 and ATZin9_2G30920 and ATZin9_3G30300 and ATZin9_3G46220 and ATZin9_4G28790) or (ATZin9_CG10140 and ATZin9_CG10440 and ATZin9_CG10790 and ATZin9_CG10800 and AtCg00070 and AtCg00080 and AtCg00220 and AtCg00270 and AtCg00300 and AtCg00550 and AtCg00560 and AtCg00570 and AtCg00580 and AtCg00690 and AtCg00700 and ATZin9_1G15510 and ATZin9_1G42340 and ATZin9_1G59980 and ATZin9_1G70640 and ATZin9_2G15290 and ATZin9_2G30920 and ATZin9_3G30300 and ATZin9_3G46220 and ATZin9_4G28790) or (ATZin9_CG10140 and ATZin9_CG10200 and ATZin9_CG10870 and ATZin9_CG10930 and AtCg00070 and AtCg00080 and AtCg00220 and AtCg00270 and AtCg00300 and AtCg00550 and AtCg00560 and AtCg00570 and AtCg00580 and AtCg00690 and AtCg00700 and ATZin9_1G15510 and ATZin9_1G42340 and ATZin9_1G59980 and ATZin9_1G70640 and ATZin9_2G15290 and ATZin9_2G30920 and ATZin9_3G30300 and ATZin9_3G46220 and ATZin9_4G28790) or (ATZin9_CG10140 and ATZin9_CG10200 and ATZin9_CG10860 and ATZin9_CG10940 and AtCg00070 and AtCg00080 and AtCg00220 and AtCg00270 and AtCg00300 and AtCg00550 and AtCg00560 and AtCg00570 and AtCg00580 and AtCg00690 and AtCg00700 and ATZin9_1G15510 and ATZin9_1G42340 and ATZin9_1G59980 and ATZin9_1G70640 and ATZin9_2G15290 and ATZin9_2G30920 and ATZin9_3G30300 and ATZin9_3G46220 and ATZin9_4G28790) or (ATZin9_CG10040 and ATZin9_CG10440 and ATZin9_CG10800 and ATZin9_CG10860 and AtCg00070 and AtCg00080 and AtCg00220 and AtCg00270 and AtCg00300 and AtCg00550 and AtCg00560 and AtCg00570 and AtCg00580 and AtCg00690 and AtCg00700 and ATZin9_1G15510 and ATZin9_1G42340 and ATZin9_1G59980 and ATZin9_1G70640 and ATZin9_2G15290 and ATZin9_2G30920 and ATZin9_3G30300 and ATZin9_3G46220 and ATZin9_4G28790) or (ATZin9_CG10040 and ATZin9_CG10440 and ATZin9_CG10790 and ATZin9_CG10870 and AtCg00070 and AtCg00080 and AtCg00220 and AtCg00270 and AtCg00300 and AtCg00550 and AtCg00560 and AtCg00570 and AtCg00580 and AtCg00690 and AtCg00700 and ATZin9_1G15510 and ATZin9_1G42340 and ATZin9_1G59980 and ATZin9_1G70640 and ATZin9_2G15290 and ATZin9_2G30920 and ATZin9_3G30300 and ATZin9_3G46220 and ATZin9_4G28790) or (ATZin9_CG10040 and ATZin9_CG10200 and ATZin9_CG10930 and ATZin9_CG10940 and AtCg00070 and AtCg00080 and AtCg00220 and AtCg00270 and AtCg00300 and AtCg00550 and AtCg00560 and AtCg00570 and AtCg00580 and AtCg00690 and AtCg00700 and ATZin9_1G15510 and ATZin9_1G42340 and ATZin9_1G59980 and ATZin9_1G70640 and ATZin9_2G15290 and ATZin9_2G30920 and ATZin9_3G30300 and ATZin9_3G46220 and ATZin9_4G28790) or (ATZin9_CG10140 and ATZin9_CG10200 and ATZin9_CG10860 and ATZin9_CG10870 and AtCg00070 and AtCg00080 and AtCg00220 and AtCg00270 and AtCg00300 and AtCg00550 and AtCg00560 and AtCg00570 and AtCg00580 and AtCg00690 and AtCg00700 and ATZin9_1G15510 and ATZin9_1G42340 and ATZin9_1G59980 and ATZin9_1G70640 and ATZin9_2G15290 and ATZin9_2G30920 and ATZin9_3G30300 and ATZin9_3G46220 and ATZin9_4G28790) or (ATZin9_CG10140 and ATZin9_CG10200 and ATZin9_CG10800 and ATZin9_CG10930 and AtCg00070 and AtCg00080 and AtCg00220 and AtCg00270 and AtCg00300 and AtCg00550 and AtCg00560 and AtCg00570 and AtCg00580 and AtCg00690 and AtCg00700 and ATZin9_1G15510 and ATZin9_1G42340 and ATZin9_1G59980 and ATZin9_1G70640 and ATZin9_2G15290 and ATZin9_2G30920 and ATZin9_3G30300 and ATZin9_3G46220 and ATZin9_4G28790) or (ATZin9_CG10140 and ATZin9_CG10200 and ATZin9_CG10790 and ATZin9_CG10940 and AtCg00070 and AtCg00080 and AtCg00220 and AtCg00270 and AtCg00300 and AtCg00550 and AtCg00560 and AtCg00570 and AtCg00580 and AtCg00690 and AtCg00700 and ATZin9_1G15510 and ATZin9_1G42340 and ATZin9_1G59980 and ATZin9_1G70640 and ATZin9_2G15290 and ATZin9_2G30920 and ATZin9_3G30300 and ATZin9_3G46220 and ATZin9_4G28790) or (ATZin9_CG10040 and ATZin9_CG10440 and ATZin9_CG10790 and ATZin9_CG10800 and AtCg00070 and AtCg00080 and AtCg00220 and AtCg00270 and AtCg00300 and AtCg00550 and AtCg00560 and